Thiamine metabolism in Staphylococcus aureus M1311
Subsystem of AGORA2 Staphylococcus aureus M1311, a genome-scale metabolic model of Staphylococcus aureus M1311, version 2.01. It holds 9 reactions and 9 genes.

1. tRNA uracil 4-sulfurtransferase (THII)
   Adenylyl-[ThiS protein] + S-sulfanylcysteine-[IscS protein] + Nicotinamide adenine dinucleotide phosphate - reduced ⇌ AMP + HS-[IscS protein] + Nicotinamide adenine dinucleotide phosphate + Thiocarboxy-[ThiS protein]  (cytosol)
   Genes: 1158485.3.1524_21.peg

2. thiazole phosphate synthesis (THZPSN)
   ATP + L-cysteine + 1-deoxy-D-xylulose 5-phosphate + L-tyrosine → 4-Hydroxy-benzyl alcohol + 4-Methyl-5-(2-phosphoethyl)-thiazole + L-alanine + AMP + Carbon dioxide + Water + proton + Diphosphate  (cytosol)
   Genes: unknown genes and U7O_RS12185 and unknown gene
   MetaNetX MNXR69971

3. thiamine-phosphate diphosphorylase (TMPPP), EC 2.5.1.3
   2-Methyl-4-amino-5-hydroxymethylpyrimidine diphosphate + 4-Methyl-5-(2-phosphoethyl)-thiazole + proton → Diphosphate + Thiamin monophosphate  (cytosol)
   Genes: U7O_RS09600
   MetaNetX MNXR55960

4. Thiamine-phosphate diphosphorylase (TMPPP_1)
   2-Methyl-4-amino-5-hydroxymethylpyrimidine diphosphate + 4-Methyl-5-[2-(phosphonooxy)ethyl]-1,3-thiazole-2-carboxylate + 2 proton ⇌ Carbon dioxide + Diphosphate + Thiamin monophosphate  (cytosol)
   Genes: 1158485.3.1120_5.peg

5. Thiamin Pyrophosphokinase (Ec 2.7.6.2) (TMDPK)
   ATP + Thiamin → AMP + proton + Thiamine diphosphate  (cytosol)
   Genes: U7O_RS14175
   KEGG R00619; MetaNetX MNXR104886

6. thiaminase (TMN), EC 3.5.99.2
   Water + Thiamin → 4-Amino-5-hydroxymethyl-2-methylpyrimidine + 4-Methyl-5-(2-hydroxyethyl)-thiazole + proton  (cytosol)
   Genes: U7O_RS09585
   MetaNetX MNXR5106

7. hydroxymethylpyrimidine kinase (ATP) (HMPK1), EC 2.7.1.49
   4-Amino-5-hydroxymethyl-2-methylpyrimidine + ATP → 4-Amino-2-methyl-5-phosphomethylpyrimidine + ADP + proton  (cytosol)
   Genes: U7O_RS09590
   MetaNetX MNXR2985

8. phosphomethylpyrimidine kinase (PMPK), EC 2.7.4.7
   4-Amino-2-methyl-5-phosphomethylpyrimidine + ATP → 2-Methyl-4-amino-5-hydroxymethylpyrimidine diphosphate + ADP  (cytosol)
   Genes: 1158485.3.1118_18.peg
   MetaNetX MNXR69768

9. hydroxyethylthiazole kinase (HETZK), EC 2.7.1.50
   4-Methyl-5-(2-hydroxyethyl)-thiazole + ATP → 4-Methyl-5-(2-phosphoethyl)-thiazole + ADP + proton  (cytosol)
   Genes: U7O_RS09595
   MetaNetX MNXR2946